A KEGG organism pathway
Organism: Acetobacter pasteurianus 386B (Prokaryotes > Bacteria > Alphaproteobacteria > Acetobacter) (part 2 of 2)
Genes are placed on KEGG's reference pathway by orthology. The organism may not use every step.

## Reaction sequence 13 (genes listed for only part of it)
2. 2,5-Diamino-6-(5-phospho-D-ribosylamino)pyrimidin-4(3H)-one => 5-Amino-6-(5'-phosphoribosylamino)uracil. 2,5-Diamino-6-(5-phospho-D-ribosylamino)pyrimidin-4(3H)-one + H2O <=> 5-Amino-6-(5'-phosphoribosylamino)uracil + Ammonia (R03459, EC 3.5.4.26). Catalysed by diaminohydroxyphosphoribosylaminopyrimidine deaminase / 5-amino-6-(5-phosphoribosylamino)uracil reductase: ribD (APA386B_773).
3. 5-Amino-6-(5'-phosphoribosylamino)uracil => 5-Amino-6-(5'-phospho-D-ribitylamino)uracil. 5-Amino-6-(5'-phospho-D-ribitylamino)uracil + NADP+ <=> 5-Amino-6-(5'-phosphoribosylamino)uracil + NADPH + H+ (R03458, EC 1.1.1.193). Catalysed by diaminohydroxyphosphoribosylaminopyrimidine deaminase / 5-amino-6-(5-phosphoribosylamino)uracil reductase: ribD.
4. 5-Amino-6-(5'-phospho-D-ribitylamino)uracil => 5-Amino-6-(1-D-ribitylamino)uracil. Reaction R07280. No gene is listed for this step.
5. New starting compound: D-Ribulose 5-phosphate => L-3,4-Dihydroxybutan-2-one 4-phosphate. D-Ribulose 5-phosphate <=> L-3,4-Dihydroxybutan-2-one 4-phosphate + Formate (R07281, EC 4.1.99.12). Catalysed by 3,4-dihydroxy 2-butanone 4-phosphate synthase / GTP cyclohydrolase II: APA386B_771.
6. 5-Amino-6-(1-D-ribitylamino)uracil + L-3,4-Dihydroxybutan-2-one 4-phosphate => 6,7-Dimethyl-8-(D-ribityl)lumazine. 5-Amino-6-(1-D-ribitylamino)uracil + L-3,4-Dihydroxybutan-2-one 4-phosphate <=> 6,7-Dimethyl-8-(D-ribityl)lumazine + 2 H2O + Orthophosphate (R04457, EC 2.5.1.78). Catalysed by 6,7-dimethyl-8-ribityllumazine synthase: ribH (APA386B_770).
7. 6,7-Dimethyl-8-(D-ribityl)lumazine => Riboflavin. 2 6,7-Dimethyl-8-(D-ribityl)lumazine <=> Riboflavin + 5-Amino-6-(1-D-ribitylamino)uracil (R00066, EC 2.5.1.9). Catalysed by riboflavin synthase: ribE (APA386B_772).
8. Riboflavin => FMN. ATP + Riboflavin <=> ADP + FMN (R00549, EC 2.7.1.26). Catalysed by riboflavin kinase / FMN adenylyltransferase: ribF (APA386B_2242).
9. FMN => FAD. ATP + FMN <=> Diphosphate + FAD (R00161, EC 2.7.7.2). Catalysed by riboflavin kinase / FMN adenylyltransferase: ribF.

## Reaction sequence 14
1. L-Glutamine => Carbamoyl phosphate. 2 ATP + L-Glutamine + HCO3- + H2O <=> 2 ADP + Orthophosphate + L-Glutamate + Carbamoyl phosphate (R00575, EC 6.3.5.5). Catalysed by carbamoyl-phosphate synthase large subunit: carB (APA386B_2500); carbamoyl-phosphate synthase small subunit: carA (APA386B_2501).
2. Carbamoyl phosphate => N-Carbamoyl-L-aspartate. Carbamoyl phosphate + L-Aspartate <=> Orthophosphate + N-Carbamoyl-L-aspartate (R01397, EC 2.1.3.2). Catalysed by aspartate carbamoyltransferase catalytic subunit: pyrB (APA386B_2265).
3. N-Carbamoyl-L-aspartate => (S)-Dihydroorotate. (S)-Dihydroorotate + H2O <=> N-Carbamoyl-L-aspartate (R01993, EC 3.5.2.3). Catalysed by dihydroorotase: pyrC (APA386B_1592), pyrC (APA386B_2264).
4. (S)-Dihydroorotate => Orotate. (S)-Dihydroorotate + Fumarate <=> Orotate + Succinate (R01867, EC 1.3.98.1). Catalysed by dihydroorotate dehydrogenase (fumarate): APA386B_337. Alternatively: (S)-Dihydroorotate + Quinone <=> Orotate + Hydroquinone (R01868, EC 1.3.5.2). Catalysed by dihydroorotate dehydrogenase: pyrD (APA386B_1744).
5. Orotate + 5-Phospho-alpha-D-ribose 1-diphosphate => Orotidine 5'-phosphate. Orotidine 5'-phosphate + Diphosphate <=> Orotate + 5-Phospho-alpha-D-ribose 1-diphosphate (R01870, EC 2.4.2.10). Catalysed by orotate phosphoribosyltransferase: pyrE (APA386B_2582).
6. Orotidine 5'-phosphate => UMP. Orotidine 5'-phosphate <=> UMP + CO2 (R00965, EC 4.1.1.23). Catalysed by orotidine-5'-phosphate decarboxylase: pyrF (APA386B_1032).

## Reaction sequence 15 (genes listed for only part of it)
1. Sulfur-carrier protein => Adenylyl-[sulfur-carrier protein]. Reaction R07459. No gene is listed for this step.
2. Adenylyl-[sulfur-carrier protein] => Thiocarboxy-[sulfur-carrier protein]. Reaction R07461. No gene is listed for this step.
3. New starting compound: Glycine => Iminoglycine. Glycine + Oxygen <=> Iminoglycine + Hydrogen peroxide (R07463, EC 1.4.3.19). Catalysed by glycine oxidase: thiO (APA386B_2620).
4. 1-Deoxy-D-xylulose 5-phosphate + Iminoglycine + Thiocarboxy-[sulfur-carrier protein] => 2-[(2R,5Z)-2-Carboxy-4-methylthiazol-5(2H)-ylidene]ethyl phosphate. 1-Deoxy-D-xylulose 5-phosphate + Iminoglycine + Thiocarboxy-[sulfur-carrier protein] <=> 2-[(2R,5Z)-2-Carboxy-4-methylthiazol-5(2H)-ylidene]ethyl phosphate + Sulfur-carrier protein + 2 H2O (R10247, EC 2.8.1.10). Catalysed by thiazole synthase: thiG (APA386B_2622).
5. 2-[(2R,5Z)-2-Carboxy-4-methylthiazol-5(2H)-ylidene]ethyl phosphate => 2-(2-Carboxy-4-methylthiazol-5-yl)ethyl phosphate. Reaction R09977. No gene is listed for this step.
6. New starting compound: Aminoimidazole ribotide => 4-Amino-2-methyl-5-(phosphooxymethyl)pyrimidine. Aminoimidazole ribotide + S-Adenosyl-L-methionine <=> 4-Amino-2-methyl-5-(phosphooxymethyl)pyrimidine + 5'-Deoxyadenosine + L-Methionine + Formate + CO (R03472, EC 4.1.99.17). Catalysed by phosphomethylpyrimidine synthase: thiC (APA386B_1334).
7. 4-Amino-2-methyl-5-(phosphooxymethyl)pyrimidine => 4-Amino-5-hydroxymethyl-2-methylpyrimidine diphosphate. ATP + 4-Amino-2-methyl-5-(phosphooxymethyl)pyrimidine <=> ADP + 4-Amino-5-hydroxymethyl-2-methylpyrimidine diphosphate (R04509, EC 2.7.4.7). Catalysed by hydroxymethylpyrimidine/phosphomethylpyrimidine kinase: APA386B_160.
8. 4-Amino-5-hydroxymethyl-2-methylpyrimidine diphosphate + 2-(2-Carboxy-4-methylthiazol-5-yl)ethyl phosphate => Thiamin monophosphate. 4-Amino-5-hydroxymethyl-2-methylpyrimidine diphosphate + 2-(2-Carboxy-4-methylthiazol-5-yl)ethyl phosphate <=> Thiamin monophosphate + Diphosphate + CO2 (R10712, EC 2.5.1.3). Catalysed by thiamine-phosphate pyrophosphorylase: thiE (APA386B_1753), thiE (APA386B_2623).
9. Thiamin monophosphate => Thiamin diphosphate. ATP + Thiamin monophosphate <=> ADP + Thiamin diphosphate (R00617, EC 2.7.4.16). Catalysed by thiamine-monophosphate kinase: thiL (APA386B_87).

## Reaction sequence 16 (genes listed for only part of it)
1. Chorismate <=> 4-Hydroxybenzoate. Reaction R01302. No gene is listed for this step.
2. 4-Hydroxybenzoate + all-trans-Polyprenyl diphosphate => 4-Hydroxy-3-polyprenylbenzoate. all-trans-Polyprenyl diphosphate + 4-Hydroxybenzoate <=> 4-Hydroxy-3-polyprenylbenzoate + Diphosphate (R05000, EC 2.5.1.39). Catalysed by 4-hydroxybenzoate polyprenyltransferase: ubiA (APA386B_653).
3. 4-Hydroxy-3-polyprenylbenzoate => 2-Polyprenylphenol. Reaction R04985. No gene is listed for this step.
4. 2-Polyprenylphenol => 2-Polyprenyl-6-hydroxyphenol. Reaction R08768. No gene is listed for this step.
5. 2-Polyprenyl-6-hydroxyphenol => 2-Polyprenyl-6-methoxyphenol. 2-Polyprenyl-6-hydroxyphenol + S-Adenosyl-L-methionine <=> 2-Polyprenyl-6-methoxyphenol + S-Adenosyl-L-homocysteine (R08769, EC 2.1.1.222). Catalysed by 2-polyprenyl-6-hydroxyphenyl methylase / 3-demethylubiquinone-9 3-methyltransferase: ubiG (APA386B_2648).
6. 2-Polyprenyl-6-methoxyphenol => 2-Methoxy-6-all-trans-polyprenyl-1,4-benzoquinol. 2-Polyprenyl-6-methoxyphenol + Oxygen <=> 2-Methoxy-6-all-trans-polyprenyl-1,4-benzoquinol + H2O (R12658, EC 1.14.13.-). Catalysed by 2-octaprenyl-6-methoxyphenol hydroxylase: ubiH (APA386B_716).
7. 2-Methoxy-6-all-trans-polyprenyl-1,4-benzoquinol => 5-Methoxy-2-methyl-3-(all-trans-polyprenyl)benzene-1,4-diol. S-Adenosyl-L-methionine + 2-Methoxy-6-all-trans-polyprenyl-1,4-benzoquinol <=> S-Adenosyl-L-homocysteine + 5-Methoxy-2-methyl-3-(all-trans-polyprenyl)benzene-1,4-diol (R09737, EC 2.1.1.201). Catalysed by demethylmenaquinone methyltransferase / 2-methoxy-6-polyprenyl-1,4-benzoquinol methylase: ubiE (APA386B_70).
8. 5-Methoxy-2-methyl-3-(all-trans-polyprenyl)benzene-1,4-diol => 3-Demethylubiquinol. Reaction R12067. No gene is listed for this step.
9. 3-Demethylubiquinol => Ubiquinol. S-Adenosyl-L-methionine + 3-Demethylubiquinol <=> S-Adenosyl-L-homocysteine + Ubiquinol (R12657, EC 2.1.1.64). Catalysed by 2-polyprenyl-6-hydroxyphenyl methylase / 3-demethylubiquinone-9 3-methyltransferase: ubiG.

## Reaction sequence 17 (genes listed for only part of it)
1. D-Erythrose 4-phosphate <=> 4-Phospho-D-erythronate. Reaction R01825. No gene is listed for this step.
2. 4-Phospho-D-erythronate <=> 2-Oxo-3-hydroxy-4-phosphobutanoate. Reaction R04210. No gene is listed for this step.
3. 2-Oxo-3-hydroxy-4-phosphobutanoate <=> O-Phospho-4-hydroxy-L-threonine. O-Phospho-4-hydroxy-L-threonine + 2-Oxoglutarate <=> 2-Oxo-3-hydroxy-4-phosphobutanoate + L-Glutamate (R05085, EC 2.6.1.52). Catalysed by phosphoserine aminotransferase: serC (APA386B_1505).
4. O-Phospho-4-hydroxy-L-threonine => 2-Amino-3-oxo-4-phosphonooxybutyrate. O-Phospho-4-hydroxy-L-threonine + NAD+ <=> 2-Amino-3-oxo-4-phosphonooxybutyrate + NADH + H+ (R05681, EC 1.1.1.262). Catalysed by 4-hydroxythreonine-4-phosphate dehydrogenase: pdxA (APA386B_1036).
5. 2-Amino-3-oxo-4-phosphonooxybutyrate => 3-Amino-2-oxopropyl phosphate. 2-Amino-3-oxo-4-phosphonooxybutyrate <=> 3-Amino-2-oxopropyl phosphate + CO2 (R07406, EC 1.1.1.262). Catalysed by 4-hydroxythreonine-4-phosphate dehydrogenase: pdxA.
6. 3-Amino-2-oxopropyl phosphate => Pyridoxine phosphate. 3-Amino-2-oxopropyl phosphate + 1-Deoxy-D-xylulose 5-phosphate <=> Pyridoxine phosphate + Orthophosphate + 2 H2O (R05838, EC 2.6.99.2). Catalysed by pyridoxine 5-phosphate synthase: pdxJ (APA386B_1037).
7. Pyridoxine phosphate => Pyridoxal phosphate. Pyridoxine phosphate + Oxygen <=> Hydrogen peroxide + Pyridoxal phosphate (R00278, EC 1.4.3.5). Catalysed by pyridoxamine 5'-phosphate oxidase: pdxH (APA386B_2671).

## Reaction sequence 18 (genes listed for only part of it)
1. L-Valine <=> 3-Methyl-2-oxobutanoic acid. L-Valine + 2-Oxoglutarate <=> 3-Methyl-2-oxobutanoic acid + L-Glutamate (R01214, EC 2.6.1.42). Catalysed by branched-chain amino acid aminotransferase: ilvE (APA386B_1001), ilvE (APA386B_855).
2. 3-Methyl-2-oxobutanoic acid => 2-Dehydropantoate. 5,10-Methylenetetrahydrofolate + 3-Methyl-2-oxobutanoic acid + H2O <=> Tetrahydrofolate + 2-Dehydropantoate (R01226, EC 2.1.2.11). Catalysed by 3-methyl-2-oxobutanoate hydroxymethyltransferase: panB (APA386B_2359).
3. 2-Dehydropantoate => (R)-Pantoate. (R)-Pantoate + NADP+ <=> 2-Dehydropantoate + NADPH + H+ (R02472, EC 1.1.1.169). Catalysed by 2-dehydropantoate 2-reductase: apbA (APA386B_1061), apbA (APA386B_108).
4. New starting compound: L-Aspartate => beta-Alanine. Reaction R00489. No gene is listed for this step.
5. (R)-Pantoate + beta-Alanine => Pantothenate. ATP + (R)-Pantoate + beta-Alanine <=> AMP + Diphosphate + Pantothenate (R02473, EC 6.3.2.1). Catalysed by pantoate--beta-alanine ligase: panC (APA386B_858).

## Reaction sequence 19 (genes listed for only part of it)
1. Tetrahydrofolate => 5,10-Methylenetetrahydrofolate. 5,10-Methylenetetrahydrofolate + Glycine + H2O <=> Tetrahydrofolate + L-Serine (R00945, EC 2.1.2.1). Catalysed by glycine hydroxymethyltransferase: glyA (APA386B_845).
2. 5,10-Methylenetetrahydrofolate <=> 5,10-Methenyltetrahydrofolate. 5,10-Methylenetetrahydrofolate + NADP+ <=> 5,10-Methenyltetrahydrofolate + NADPH (R01220, EC 1.5.1.5). Catalysed by methylenetetrahydrofolate dehydrogenase (NADP+) / methenyltetrahydrofolate cyclohydrolase: folD (APA386B_1715).
3. 5,10-Methenyltetrahydrofolate <=> 10-Formyltetrahydrofolate. 5,10-Methenyltetrahydrofolate + H2O <=> 10-Formyltetrahydrofolate + H+ (R01655, EC 3.5.4.9). Catalysed by methylenetetrahydrofolate dehydrogenase (NADP+) / methenyltetrahydrofolate cyclohydrolase: folD.
4. 10-Formyltetrahydrofolate => Tetrahydrofolate. Reaction R00943. No gene is listed for this step.

## Reaction sequence 20 (genes listed for only part of it)
1. L-Aspartate => Iminoaspartate. Reaction R00481 or R07410 or R07407. No gene is listed for this step.
2. Iminoaspartate => Quinolinate. Quinolinate + 2 H2O + Orthophosphate <=> Iminoaspartate + Glycerone phosphate (R04292, EC 2.5.1.72). Catalysed by quinolinate synthase: nadA (APA386B_916).
3. Quinolinate => Nicotinate D-ribonucleotide. Nicotinate D-ribonucleotide + Diphosphate + CO2 <=> Quinolinate + 5-Phospho-alpha-D-ribose 1-diphosphate (R03348, EC 2.4.2.19). Catalysed by nicotinate-nucleotide pyrophosphorylase (carboxylating): nadC (APA386B_915).
4. Nicotinate D-ribonucleotide => Deamino-NAD+. Reaction R03005. No gene is listed for this step.
5. Deamino-NAD+ => NAD+. ATP + Deamino-NAD+ + L-Glutamine + H2O <=> AMP + Diphosphate + NAD+ + L-Glutamate (R00257, EC 6.3.5.1). Catalysed by NAD+ synthase (glutamine-hydrolysing): nadE (APA386B_1457).

## Further reactions
  Demethylmenaquinol => Menaquinol. Demethylmenaquinol + S-Adenosyl-L-methionine <=> Menaquinol + S-Adenosyl-L-homocysteine (R09736, EC 2.1.1.163). Catalysed by demethylmenaquinone methyltransferase / 2-methoxy-6-polyprenyl-1,4-benzoquinol methylase: ubiE.
  Coproporphyrin III => Fe-coproporphyrin III. Fe-coproporphyrin III + 2 H+ <=> Coproporphyrin III + Fe2+ (R11329, EC 4.99.1.9). Catalysed by protoporphyrin/coproporphyrin ferrochelatase: hemH.
  Glycine => 5-Aminolevulinate. Succinyl-CoA + Glycine <=> 5-Aminolevulinate + CoA + CO2 (R00830, EC 2.3.1.37). Catalysed by 5-aminolevulinate synthase: hemA (APA386B_1523).
  Sirohydrochlorin => Siroheme. Siroheme + 2 H+ <=> Fe2+ + Sirohydrochlorin (R02864, EC 4.99.1.4). Catalysed by uroporphyrin-III C-methyltransferase / precorrin-2 dehydrogenase / sirohydrochlorin ferrochelatase: cysG.
  7,8-Dihydroneopterin => 6-(Hydroxymethyl)-7,8-dihydropterin. 7,8-Dihydroneopterin <=> Glycolaldehyde + 6-(Hydroxymethyl)-7,8-dihydropterin (R03504, EC 4.1.2.25). Catalysed by 7,8-dihydroneopterin aldolase/epimerase/oxygenase: folB (APA386B_1539).
  6-(Hydroxymethyl)-7,8-dihydropterin => Dihydropteroate. 6-(Hydroxymethyl)-7,8-dihydropterin + 4-Aminobenzoate <=> Dihydropteroate + H2O (R03066, EC 2.5.1.15). Catalysed by dihydropteroate synthase: folP (APA386B_1421).
  6-Hydroxymethyl-7,8-dihydropterin diphosphate => Dihydropteroate. 6-Hydroxymethyl-7,8-dihydropterin diphosphate + 4-Aminobenzoate <=> Diphosphate + Dihydropteroate (R03067, EC 2.5.1.15). Catalysed by dihydropteroate synthase: folP.
  Dihydropteroate => Dihydrofolate. ATP + Dihydropteroate + L-Glutamate <=> ADP + Orthophosphate + Dihydrofolate (R02237, EC 6.3.2.12, 6.3.2.17). Catalysed by dihydrofolate synthase / folylpolyglutamate synthase: folC (APA386B_1413).
  D-Glucose 1-phosphate => UDP-glucose. UTP + D-Glucose 1-phosphate <=> Diphosphate + UDP-glucose (R00289, EC 2.7.7.9). Catalysed by UTP--glucose-1-phosphate uridylyltransferase: galU (APA386B_2638).
  UDP-glucose => UDP-glucuronate. UDP-glucose + H2O + 2 NAD+ <=> UDP-glucuronate + 2 NADH + 2 H+ (R00286, EC 1.1.1.22). Catalysed by UDPglucose 6-dehydrogenase: ugd (APA386B_703).
  L-Gulonate => L-Gulono-1,4-lactone. L-Gulono-1,4-lactone + H2O <=> L-Gulonate (R02933, EC 3.1.1.17). Catalysed by gluconolactonase: APA386B_2110.
  3-Aminopropanal => beta-Alanine. 3-Aminopropanal + NAD+ + H2O <=> beta-Alanine + NADH + H+ (R00904, EC 1.2.1.3). Catalysed by aldehyde dehydrogenase (NAD+): APA386B_909.
  8-Amino-7-(carboxyamino)nonanoate => Dethiobiotin. 8-Amino-7-(carboxyamino)nonanoate + ATP <=> Dethiobiotin + ADP + Orthophosphate (R12934, EC 6.3.3.3). Catalysed by dethiobiotin synthetase: APA386B_2613.
  Chorismate => 4-Amino-4-deoxychorismate. Chorismate + L-Glutamine <=> 4-Amino-4-deoxychorismate + L-Glutamate (R01716, EC 2.6.1.85). Catalysed by para-aminobenzoate synthetase component I: pabB (APA386B_856).
  Phylloquinone => Phylloquinol. Phylloquinone + NADH + H+ <=> Phylloquinol + NAD+ (R03816, EC 1.6.5.2). Catalysed by NAD(P)H dehydrogenase (quinone): APA386B_778.
  Heme => Heme O. Heme + H2O + trans,trans-Farnesyl diphosphate <=> Heme O + Diphosphate (R07411, EC 2.5.1.141). Catalysed by heme o synthase: ctaB (APA386B_608).
  Heme O => Heme A. Heme O + H2O + 2 Acceptor <=> Heme A + 2 Reduced acceptor (R07412, EC 1.17.99.9). Catalysed by heme a synthase: APA386B_1565.
  GTP => 7,8-Dihydroneopterin 3'-triphosphate. GTP + H2O <=> 7,8-Dihydroneopterin 3'-triphosphate + Formate (R00424, EC 3.5.4.16). Catalysed by GTP cyclohydrolase IA: folE (APA386B_1P123), folE (APA386B_755).
  7,8-Dihydroneopterin 3'-triphosphate => 6-Pyruvoyltetrahydropterin. 7,8-Dihydroneopterin 3'-triphosphate <=> 6-Pyruvoyltetrahydropterin + Triphosphate (R04286, EC 4.2.3.12). Catalysed by 6-pyruvoyltetrahydropterin/6-carboxytetrahydropterin synthase: APA386B_2676.
  4-Methyl-5-(2-phosphooxyethyl)thiazole + 4-Amino-5-hydroxymethyl-2-methylpyrimidine diphosphate => Thiamin monophosphate. 4-Amino-5-hydroxymethyl-2-methylpyrimidine diphosphate + 4-Methyl-5-(2-phosphooxyethyl)thiazole <=> Diphosphate + Thiamin monophosphate (R03223, EC 2.5.1.3). Catalysed by thiamine-phosphate pyrophosphorylase: thiE.
  Menaquinone => Menaquinol. Menaquinone + H+ + NADH <=> Menaquinol + NAD+ (R02964, EC 1.6.5.2). Catalysed by NAD(P)H dehydrogenase (quinone): APA386B_778.
  NAD+ => NADP+. ATP + NAD+ <=> ADP + NADP+ (R00104, EC 2.7.1.23). Catalysed by NAD+ kinase: ppnK (APA386B_882).
  Tetrahydrofolate <=> THF-L-glutamate. ATP + Tetrahydrofolate + L-Glutamate <=> ADP + Orthophosphate + THF-L-glutamate (R00942, EC 6.3.2.17). Catalysed by dihydrofolate synthase / folylpolyglutamate synthase: folC.
  UDP-glucuronate <=> UDP-D-galacturonate (R01385, EC 5.1.3.6). Catalysed by UDP-glucuronate 4-epimerase: APA386B_1216.
  4-Amino-5-hydroxymethyl-2-methylpyrimidine => 4-Amino-2-methyl-5-(phosphooxymethyl)pyrimidine. ATP + 4-Amino-5-hydroxymethyl-2-methylpyrimidine <=> ADP + 4-Amino-2-methyl-5-(phosphooxymethyl)pyrimidine (R03471, EC 2.7.1.49). Catalysed by hydroxymethylpyrimidine/phosphomethylpyrimidine kinase: APA386B_160.
  Enzyme N6-(dihydrolipoyl)lysine <=> Enzyme N6-(lipoyl)lysine. Enzyme N6-(dihydrolipoyl)lysine + NAD+ <=> Enzyme N6-(lipoyl)lysine + NADH + H+ (R07618, EC 1.8.1.4). Catalysed by dihydrolipoyl dehydrogenase: sucC (APA386B_2271), lpdA (APA386B_2735).
  L-Methionine => S-Adenosyl-L-methionine. Orthophosphate + Diphosphate + S-Adenosyl-L-methionine <=> ATP + L-Methionine + H2O (R00177, EC 2.5.1.6). Catalysed by S-adenosylmethionine synthetase: metK (APA386B_1777).
  Nicotinamide => Nicotinate. Nicotinamide + H2O <=> Nicotinate + Ammonia (R01268, EC 3.5.1.19). Catalysed by nicotinamidase/pyrazinamidase: pncA (APA386B_825).
  Nicotinate => Nicotinate D-ribonucleotide. Nicotinate D-ribonucleotide + Diphosphate + ADP + Orthophosphate <=> Nicotinate + 5-Phospho-alpha-D-ribose 1-diphosphate + ATP + H2O + H+ (R01724, EC 6.3.4.21). Catalysed by nicotinate phosphoribosyltransferase: APA386B_822.
  Cob(I)alamin => Cobamide coenzyme. ATP + Cob(I)alamin <=> Triphosphate + Cobamide coenzyme (R01492, EC 2.5.1.17). Catalysed by cob(I)alamin adenosyltransferase: pduO; cob(I)alamin adenosyltransferase: btuR.
  L-Cysteine => [Enzyme]-S-sulfanylcysteine. [Enzyme]-cysteine + L-Cysteine <=> [Enzyme]-S-sulfanylcysteine + L-Alanine (R07460, EC 2.8.1.7). Catalysed by cysteine desulfurase: nifS (APA386B_1407), nifS (APA386B_1408).
  Reduced FMN => Dimethylbenzimidazole. Reduced FMN + Oxygen <=> Dimethylbenzimidazole + D-Erythrose 4-phosphate + H2O (R09083, EC 1.13.11.79). Catalysed by 5,6-dimethylbenzimidazole synthase: APA386B_1106.
  THF-polyglutamate <=> THF-polyglutamate. ATP + THF-polyglutamate(n) + L-Glutamate <=> ADP + Orthophosphate + THF-polyglutamate(n+1) (R04241, EC 6.3.2.17). Catalysed by dihydrofolate synthase / folylpolyglutamate synthase: folC.

## Other genes on the map
  hppK (APA386B_2144): 2-amino-4-hydroxy-6-hydroxymethyldihydropteridinepyrophosphokinase HppK [K00950; EC 2.7.6.3]

The pathway described above: Biosynthesis of cofactors - Acetobacter pasteurianus 386B
KEGG pathway apk01240

## Modules complete in this genome
  Adenine ribonucleotide biosynthesis, IMP => ADP,ATP (M00049)
  Pyrimidine ribonucleotide biosynthesis, UMP => UDP/UTP,CDP/CTP (M00052)
  Glutathione biosynthesis, glutamate => glutathione (M00118)
  Coenzyme A biosynthesis, pantothenate => CoA (M00120)
  Cobalamin biosynthesis, cobyrinate a,c-diamide => cobalamin (M00122)
  Biotin biosynthesis, pimeloyl-ACP/CoA => biotin (M00123)
  Pimeloyl-ACP biosynthesis, BioC-BioH pathway, malonyl-ACP => pimeloyl-ACP (M00572)
  Lipoic acid biosynthesis, plants and bacteria, octanoyl-ACP => dihydrolipoyl-E2/H (M00881)
  Molybdenum cofactor biosynthesis, GTP => molybdenum cofactor (M00880)
